A KEGG organism pathway
Organism: Pseudomonas putida BIRD-1 (Prokaryotes > Bacteria > other Gammaproteobacteria > Pseudomonas)
The steps and any description are KEGG's general ones. This genome's genes are matched to them by orthology.

Reaction sequence 1:
1) Pyruvate => (S)-2-Acetolactate. (S)-2-Acetolactate + CO2 <=> 2 Pyruvate (R00226, EC 2.2.1.6). Catalysed by acetolactate synthase I/II/III large subunit: PPUBIRD1_1477, PPUBIRD1_2415, PPUBIRD1_4166, PPUBIRD1_4380, PPUBIRD1_1200; acetolactate synthase I/III small subunit: ilvH (PPUBIRD1_4379).
2) (S)-2-Acetolactate <=> 3-Hydroxy-3-methyl-2-oxobutanoic acid (R05071, EC 1.1.1.86). Catalysed by ketol-acid reductoisomerase: ilvC (PPUBIRD1_4378).
3) 3-Hydroxy-3-methyl-2-oxobutanoic acid <=> (R)-2,3-Dihydroxy-3-methylbutanoate. (R)-2,3-Dihydroxy-3-methylbutanoate + NADP+ <=> 3-Hydroxy-3-methyl-2-oxobutanoic acid + NADPH + H+ (R04440, EC 1.1.1.86). Catalysed by ketol-acid reductoisomerase: ilvC.
* Alternative to steps 2-3: (S)-2-Acetolactate => (R)-2,3-Dihydroxy-3-methylbutanoate. (R)-2,3-Dihydroxy-3-methylbutanoate + NADP+ <=> (S)-2-Acetolactate + NADPH + H+ (R04439, EC 1.1.1.86). Catalysed by ketol-acid reductoisomerase: ilvC.
4) (R)-2,3-Dihydroxy-3-methylbutanoate => 3-Methyl-2-oxobutanoic acid. (R)-2,3-Dihydroxy-3-methylbutanoate <=> 3-Methyl-2-oxobutanoic acid + H2O (R04441, EC 4.2.1.9). Catalysed by dihydroxy-acid dehydratase: ilvD (PPUBIRD1_4918).
5) 3-Methyl-2-oxobutanoic acid => L-Valine. L-Valine + 2-Oxoglutarate <=> 3-Methyl-2-oxobutanoic acid + L-Glutamate (R01214, EC 2.6.1.42). Catalysed by branched-chain amino acid aminotransferase: PPUBIRD1_2284.
6) New starting compound: 2-Oxobutanoate => (S)-2-Aceto-2-hydroxybutanoate. Pyruvate + 2-Oxobutanoate <=> (S)-2-Aceto-2-hydroxybutanoate + CO2 (R08648, EC 2.2.1.6). Catalysed by acetolactate synthase I/II/III large subunit: PPUBIRD1_1477, PPUBIRD1_2415, PPUBIRD1_4166, PPUBIRD1_4380, PPUBIRD1_1200; acetolactate synthase I/III small subunit: ilvH.
7) (S)-2-Aceto-2-hydroxybutanoate <=> (R)-3-Hydroxy-3-methyl-2-oxopentanoate (R05069, EC 1.1.1.86). Catalysed by ketol-acid reductoisomerase: ilvC.
8) (R)-3-Hydroxy-3-methyl-2-oxopentanoate <=> (R)-2,3-Dihydroxy-3-methylpentanoate. (R)-2,3-Dihydroxy-3-methylpentanoate + NADP+ <=> (R)-3-Hydroxy-3-methyl-2-oxopentanoate + NADPH + H+ (R05068, EC 1.1.1.86). Catalysed by ketol-acid reductoisomerase: ilvC.
9) (R)-2,3-Dihydroxy-3-methylpentanoate => (S)-3-Methyl-2-oxopentanoic acid. (R)-2,3-Dihydroxy-3-methylpentanoate <=> (S)-3-Methyl-2-oxopentanoic acid + H2O (R05070, EC 4.2.1.9). Catalysed by dihydroxy-acid dehydratase: ilvD.
10) (S)-3-Methyl-2-oxopentanoic acid => L-Isoleucine. L-Isoleucine + 2-Oxoglutarate <=> (S)-3-Methyl-2-oxopentanoic acid + L-Glutamate (R02199, EC 2.6.1.42). Catalysed by branched-chain amino acid aminotransferase: PPUBIRD1_2284.

Reaction sequence 2:
1) 3-Methyl-2-oxobutanoic acid + Acetyl-CoA => alpha-Isopropylmalate. alpha-Isopropylmalate + CoA <=> Acetyl-CoA + 3-Methyl-2-oxobutanoic acid + H2O (R01213, EC 2.3.3.13). Catalysed by 2-isopropylmalate synthase: leuA (PPUBIRD1_1075).
2) alpha-Isopropylmalate <=> (2R,3S)-3-Isopropylmalate. alpha-Isopropylmalate <=> 2-Isopropylmaleate + H2O (R03968, EC 4.2.1.33). Catalysed by 3-isopropylmalate/(R)-2-methylmalate dehydratase large subunit: leuC (PPUBIRD1_3683); 3-isopropylmalate/(R)-2-methylmalate dehydratase small subunit: leuD (PPUBIRD1_3682). Then: (2R,3S)-3-Isopropylmalate <=> 2-Isopropylmaleate + H2O (R04001, EC 4.2.1.33). Catalysed by 3-isopropylmalate/(R)-2-methylmalate dehydratase large subunit: leuC; 3-isopropylmalate/(R)-2-methylmalate dehydratase small subunit: leuD.
3) (2R,3S)-3-Isopropylmalate => 4-Methyl-2-oxopentanoate. (2R,3S)-3-Isopropylmalate + NAD+ <=> (2S)-2-Isopropyl-3-oxosuccinate + NADH + H+ (R04426, EC 1.1.1.85). Catalysed by 3-isopropylmalate dehydrogenase: leuB (PPUBIRD1_3680). Then: 4-Methyl-2-oxopentanoate + CO2 <=> (2S)-2-Isopropyl-3-oxosuccinate (R01652). Non-enzymatic.

Reaction sequence 3 (genes listed for only part of it):
1) Pyruvate => (R)-2-Methylmalate. Reaction R07399. No gene is listed for this step.
2) (R)-2-Methylmalate => 2-Methylmaleate. (R)-2-Methylmalate <=> 2-Methylmaleate + H2O (R03896, EC 4.2.1.35). Catalysed by 3-isopropylmalate/(R)-2-methylmalate dehydratase large subunit: leuC; 3-isopropylmalate/(R)-2-methylmalate dehydratase small subunit: leuD.
3) 2-Methylmaleate => D-erythro-3-Methylmalate. 2-Methylmaleate + H2O <=> D-erythro-3-Methylmalate (R03898, EC 4.2.1.35). Catalysed by 3-isopropylmalate/(R)-2-methylmalate dehydratase large subunit: leuC; 3-isopropylmalate/(R)-2-methylmalate dehydratase small subunit: leuD.
4) D-erythro-3-Methylmalate => 2-Oxobutanoate. 2-Oxobutanoate + CO2 + NADH + H+ <=> D-erythro-3-Methylmalate + NAD+ (R00994, EC 1.1.1.85). Catalysed by 3-isopropylmalate dehydrogenase: leuB.

Further reactions:
* L-Threonine => 2-Oxobutanoate. L-Threonine <=> 2-Oxobutanoate + Ammonia (R00996, EC 4.3.1.19). Catalysed by threonine dehydratase: PPUBIRD1_2547, ilvA (PPUBIRD1_2345), PPUBIRD1_4940; L-serine/L-threonine ammonia-lyase: PPUBIRD1_2805.
* 3-Methyl-2-oxobutanoic acid <=> L-Valine. L-Valine + Pyruvate <=> 3-Methyl-2-oxobutanoic acid + L-Alanine (R01215, EC 2.6.1.66). Catalysed by alanine-synthesizing transaminase: PPUBIRD1_3743.
* 3-Methyl-2-oxobutanoic acid => L-Valine. L-Valine + H2O + NAD+ <=> 3-Methyl-2-oxobutanoic acid + Ammonia + NADH + H+ (R01434, EC 1.4.1.9). Catalysed by leucine dehydrogenase: PPUBIRD1_4312.
* (S)-3-Methyl-2-oxopentanoic acid => L-Isoleucine. L-Isoleucine + NAD+ + H2O <=> (S)-3-Methyl-2-oxopentanoic acid + Ammonia + NADH + H+ (R02196, EC 1.4.1.9). Catalysed by leucine dehydrogenase: PPUBIRD1_4312.
* L-Leucine <=> 4-Methyl-2-oxopentanoate. L-Leucine + H2O + NAD+ <=> 4-Methyl-2-oxopentanoate + Ammonia + NADH + H+ (R01088, EC 1.4.1.9). Catalysed by leucine dehydrogenase: PPUBIRD1_4312.
* L-Leucine <=> 4-Methyl-2-oxopentanoate. L-Leucine + 2-Oxoglutarate <=> 4-Methyl-2-oxopentanoate + L-Glutamate (R01090, EC 2.6.1.42). Catalysed by branched-chain amino acid aminotransferase: PPUBIRD1_2284.

The pathway described above: Valine, leucine and isoleucine biosynthesis - Pseudomonas putida BIRD-1
KEGG pathway ppb00290
Class: Metabolism > Amino acid metabolism

Modules complete in this genome:
* Valine/isoleucine biosynthesis, pyruvate => valine / 2-oxobutanoate => isoleucine (M00019)
* Isoleucine biosynthesis, threonine => 2-oxobutanoate => isoleucine (M00570)
* Leucine biosynthesis, 2-oxoisovalerate => 2-oxoisocaproate (M00432)
